One subsystem of AGORA2 Escherichia coli 2866450, a genome-scale metabolic model of Escherichia coli 2866450, version 2.01: 6 reactions and 2 genes.

1. 7-alpha-hydroxysteroid dehydrogenase
   Cholate + NAD+ <-> 3alpha,12alpha-Dihydroxy-7-oxo-5beta-cholanate + H+ + NADH  (cytosol)

2. 7-alpha hydroxysteroid dehydrogenase, NAD+ dependent, cholate specific, periplasmatic
   Cholate [periplasm] + NAD+ [cytosol] <-> 3alpha,12alpha-Dihydroxy-7-oxo-5beta-cholanate [periplasm] + H+ [cytosol] + NADH [cytosol]

3. 7-alpha hydroxysteroid dehydrogenase, NAD+ dependent, chenodeoxycholate specific, periplasmatic
   chenodeoxycholate [periplasm] + NAD+ [cytosol] <-> 7-Dehydrochenodeoxycholate [periplasm] + H+ [cytosol] + NADH [cytosol]

4. Glycodeoxycholate hydrolysis by bile salt hydrolase (EC 3.5.1.24), periplasmatic
   Glycodeoxycholic Acid + H2O -> deoxycholic acid + Glycine + H+  (periplasm)

5. rxn03289
   3alpha,7alpha,12alpha,24-Tetrahydroxy-5beta-cholestanoyl-CoA + NAD+ <-> 3alpha,7alpha,12alpha-trihydroxy-24-oxo-5beta-cholestan-26-oyl-CoA(4-) + H+ + NADH  (cytosol)
   Genes: EC2866450_RS22775 or EC2866450_RS13825

6. Taurodeoxycholate hydrolysis by bile salt hydrolase (EC 3.5.1.24), periplasmatic
   H2O + Taurodeoxycholic acid -> deoxycholic acid + Taurine  (periplasm)

Subsystem: Bile acid metabolism